Cardiolipin Biosynthesis CL(i-15:0/16:0/i-19:0/i-22:0) (SMP0236113, PW237858)

Organism: Homo sapiens
Category: Metabolite Pathway / Metabolic

Reactions among these elements:
1. Dihydroxyacetone phosphate + NADH => Glycerol 3-phosphate + NAD; catalyst: Glycerol-3-phosphate dehydrogenase [NAD(+)], cytoplasmic (GPD1)
2. Isopentadecanoyl-CoA + Glycerol 3-phosphate => Coenzyme A + LysoPA(i-15:0/0:0); catalyst: Glycerol-3-phosphate acyltransferase

Proteins:
Glycerol-3-phosphate dehydrogenase [NAD(+)], cytoplasmic (GPD1, P21695); 1-Acyl-sn-glycerol-3-phosphate acyltransferase epsilon (AGPAT5, Q9NUQ2); Phosphatidate cytidylyltransferase 2 (CDS2, O95674); CDP-diacylglycerol--glycerol-3-phosphate 3-phosphatidyltransferase, mitochondrial (PGS1, Q32NB8); Phosphatidylglycerophosphatase and protein-tyrosine phosphatase 1 (PTPMT1, Q8WUK0); Cardiolipin synthase (CRLS1, Q9UJA2); Glycerol-3-phosphate acyltransferase

Genes in the diagram:
GPAM

Metabolites:
CDP-DG(i-19:0/i-22:0); Coenzyme A; Cytidine monophosphate; Cytidine triphosphate; Dihydroxyacetone phosphate; Glycerol 3-phosphate; Hydrogen Ion; Isopentadecanoyl-CoA; LysoPA(i-15:0/0:0); NAD; NADH; PA(i-15:0/16:0); PG(16:0/16:0); Phosphate; Pyrophosphate; Water

Summary:
Cardiolipin (CL) is an important component of the inner mitochondrial membrane where it constitutes about 20% of the total lipid composition. It is essential for the optimal function of numerous enzymes that are involved in mitochondrial energy metabolism (Wikipedia). Cardiolipin biosynthesis occurs mainly in the mitochondria, but there also exists an alternative synthesis route for CDP-diacylglycerol that takes place in the endoplasmic reticulum. This second route may supplement this pathway. All membrane-localized enzymes are coloured dark green in the image. First, dihydroxyacetone phosphate (or glycerone phosphate) from glycolysis is used by the cytosolic enzyme glycerol-3-phosphate dehydrogenase [NAD(+)] to synthesize sn-glycerol 3-phosphate. Second, the mitochondrial outer membrane enzyme glycerol-3-phosphate acyltransferase esterifies an acyl-group to the sn-1 position of sn-glycerol 3-phosphate to form 1-acyl-sn-glycerol 3-phosphate (lysophosphatidic acid or LPA). Third, the enzyme 1-acyl-sn-glycerol-3-phosphate acyltransferase converts LPA into phosphatidic acid (PA or 1,2-diacyl-sn-glycerol 3-phosphate) by esterifying an acyl-group to the sn-2 position of the glycerol backbone. PA is then transferred to the inner mitochondrial membrane to continue cardiolipin synthesis. Fourth, magnesium-dependent phosphatidate cytidylyltransferase catalyzes the conversion of PA into CDP-diacylglycerol. Fifth, CDP-diacylglycerol--glycerol-3-phosphate 3-phosphatidyltransferase synthesizes phosphatidylglycerophosphate (PGP). Sixth, phosphatidylglycerophosphatase and protein-tyrosine phosphatase dephosphorylates PGP to form phosphatidylglycerol (PG). Last, cardiolipin synthase catalyzes the synthesis of cardiolipin by transferring a phosphatidyl group from a second CDP-diacylglycerol to PG. It requires a divalent metal cation cofactor.

References:
PMID 16678169, PMID 21173190, PMID 22409430, PMID 16460752, PMID 24549054, PMID 7772607, PMID 14702039, PMID 17974005